# Cardiolipin Biosynthesis CL(14:0/i-15:0/i-15:0/i-18:0) (SMP0634381)

Organism: Rattus norvegicus
Category: Metabolite Pathway / Metabolic
Propagated by homology from SMP0203475

## Summary
Cardiolipin (CL) is an important component of the inner mitochondrial membrane where it constitutes about 20% of the total lipid composition. It is essential for the optimal function of numerous enzymes that are involved in mitochondrial energy metabolism (Wikipedia). Cardiolipin biosynthesis occurs mainly in the mitochondria, but there also exists an alternative synthesis route for CDP-diacylglycerol that takes place in the endoplasmic reticulum. This second route may supplement this pathway. All membrane-localized enzymes are coloured dark green in the image. First, dihydroxyacetone phosphate (or glycerone phosphate) from glycolysis is used by the cytosolic enzyme glycerol-3-phosphate dehydrogenase [NAD(+)] to synthesize sn-glycerol 3-phosphate. Second, the mitochondrial outer membrane enzyme glycerol-3-phosphate acyltransferase esterifies an acyl-group to the sn-1 position of sn-glycerol 3-phosphate to form 1-acyl-sn-glycerol 3-phosphate (lysophosphatidic acid or LPA). Third, the enzyme 1-acyl-sn-glycerol-3-phosphate acyltransferase converts LPA into phosphatidic acid (PA or 1,2-diacyl-sn-glycerol 3-phosphate) by esterifying an acyl-group to the sn-2 position of the glycerol backbone. PA is then transferred to the inner mitochondrial membrane to continue cardiolipin synthesis. Fourth, magnesium-dependent phosphatidate cytidylyltransferase catalyzes the conversion of PA into CDP-diacylglycerol. Fifth, CDP-diacylglycerol--glycerol-3-phosphate 3-phosphatidyltransferase synthesizes phosphatidylglycerophosphate (PGP). Sixth, phosphatidylglycerophosphatase and protein-tyrosine phosphatase dephosphorylates PGP to form phosphatidylglycerol (PG). Last, cardiolipin synthase catalyzes the synthesis of cardiolipin by transferring a phosphatidyl group from a second CDP-diacylglycerol to PG. It requires a divalent metal cation cofactor.

## References
PMID 15057822, PMID 22673903, PMID 15489334, PMID 15632090